Glycine, serine, alanine, and threonine metabolism in Carnobacterium maltaromaticum DSM 20722
Subsystem of AGORA2 Carnobacterium maltaromaticum DSM 20722, a genome-scale metabolic model of Carnobacterium maltaromaticum DSM 20722, version 2.01. It holds 14 reactions and 14 genes.

- L-aspartate + ATP → 4-Phospho-L-aspartate + ADP in the cytosol. aspartate kinase, irreversible, encoded by IV75_RS10675 or IV75_RS12990.
- L-Aspartate 4-semialdehyde + NADP+ + phosphate ⇌ 4-Phospho-L-aspartate + H+ + NADPH in the cytosol. aspartate-semialdehyde dehydrogenase (EC 1.2.1.11), encoded by IV75_RS01065. MetaNetX MNXR832.
- S-Aminomethyldihydrolipoylprotein + 5,6,7,8-Tetrahydrofolate → Dihydrolipolprotein + 5,10-Methylenetetrahydrofolate + Ammonium in the cytosol. glycine cleavage complex (EC 2.1.2.10), encoded by IV75_RS11775 and unknown gene. MetaNetX MNXR82977.
- Dihydrolipolprotein + NAD+ → H+ + Lipoylprotein + NADH in the cytosol. glycine-cleavage complex (EC 1.8.1.4), encoded by (IV75_RS11775 and unknown genes and IV75_RS11775 and unknown gene). MetaNetX MNXR2572.
- L-serine + 5,6,7,8-Tetrahydrofolate ⇌ Glycine + H2O + 5,10-Methylenetetrahydrofolate in the cytosol. Glycine Hydroxymethyltransferase, Reversible (EC 2.1.2.1), encoded by IV75_RS11040. Rhea 15484; KEGG R00945; MetaNetX MNXR100142.
- L-homoserine + NAD+ ⇌ L-Aspartate 4-semialdehyde + H+ + NADH in the cytosol. homoserine dehydrogenase (NADH) (EC 1.1.1.3), encoded by IV75_RS10715. MetaNetX MNXR3044.
- L-homoserine + NADP+ ⇌ L-Aspartate 4-semialdehyde + H+ + NADPH in the cytosol. homoserine dehydrogenase (NADPH) (EC 1.1.1.3), encoded by IV75_RS10715. MetaNetX MNXR3045.
- ATP + L-homoserine → ADP + H+ + O-phosphonato-L-homoserine(2-) in the cytosol. homoserine kinase (EC 2.7.1.39), encoded by IV75_RS10710. Rhea 13988; KEGG R01771; MetaNetX MNXR100737.
- H2O + O-phosphonato-L-homoserine(2-) → phosphate + L-threonine in the cytosol. Threonine Synthase (EC 4.2.3.1), encoded by IV75_RS04540. KEGG R01466; MetaNetX MNXR104846.
- L-threonine → 2-Oxobutanoate + Ammonium in the cytosol. L-Threonine Deaminase (EC 4.3.1.19), encoded by IV75_RS05790. KEGG R00996; MetaNetX MNXR104714.
- 3-Phospho-D-glycerate + NAD+ ⇌ 3-phosphonatooxypyruvate(3-) + H+ + NADH in the cytosol. 3-Phospho-D-glycerateNAD+ 2-oxidoreductase (EC 1.1.1.95), encoded by IV75_RS11440 or IV75_RS08545. MetaNetX MNXR4184.
- 3-phosphonatooxypyruvate(3-) + L-glutamate → 2-Oxoglutarate + O-Phospho-L-serine in the cytosol. Phosphoserine Transaminase (EC 2.6.1.52), encoded by IV75_RS11435. Rhea 14332; KEGG R04173; MetaNetX MNXR103225.
- H2O + O-Phospho-L-serine → phosphate + L-serine in the cytosol. Phosphoserine Phosphatase (L-Serine) (EC 3.1.3.3), encoded by IV75_RS09000. Rhea 21211; KEGG R00582; MetaNetX MNXR103260.
- Pyruvate + L-serine ⇌ L-alanine + 3-hydroxypyruvate in the cytosol. serine-pyruvate aminotransferase (EC 2.6.1.51), encoded by IV75_RS02450 and IV75_RS02450. KEGG R00585; MetaNetX MNXR104504.